AGORA2 Escherichia coli KTE119: Vitamin B12 metabolism
Organism: Escherichia coli KTE119
21 reactions and 14 genes.

- adenosyl-cobyric acid + 1-Aminopropan-2-ol <=> Adenosyl cobinamide + H2O in the cytosol. adenosylcobinamide amidohydrolase (EC 3.5.1.90), encoded by WP_001307158.1.
- Adenosyl cobinamide + ATP => Adenosyl cobinamide phosphate + ADP + H+ in the cytosol. Adenosyl cobinamide kinase (EC 2.7.1.156), encoded by A1Y7_RS11500 or (A1Y7_RS21970 or WP_000951777.1).
- Adenosyl cobinamide phosphate + GTP + H+ => Adenosine-GDP-cobinamide + Diphosphate in the cytosol. Adenosyl cobinamide phosphate guanyltransferase (EC 2.7.1.156), encoded by 1182710.3.2640_35.peg.
- Adenosine-GDP-cobinamide + N1-(alpha-D-ribosyl)-5,6-dimethylbenzimidazole => Adenosylcobalamin + GMP + H+ in the cytosol. Adenosylcobalamin 5-phosphate synthase (EC 3.1.3.73), encoded by 1182710.3.2639_37.peg.
- ATP + Cob(I)alamin + H+ <=> Adenosylcobalamin + triphosphate(5-) in the cytosol. cob(I)alamin adenosyltransferase (EC 2.5.1.17), no gene assigned.
- ATP + Cobinamide + H+ <=> Adenosyl cobinamide + triphosphate(5-) in the cytosol. Cobinamide adenyltransferase (EC 2.5.1.17), encoded by A1Y7_RS15370.
- Adenosyl cobinamide + GTP => Adenosyl cobinamide phosphate + GDP + H+ in the cytosol. Adenosyl cobinamide kinase (GTP) (EC 2.7.1.156), encoded by A1Y7_RS11500 or (A1Y7_RS21970 or WP_000951777.1).
- adenosyl-cobyric acid + 1-Aminopropan-2-ol + ATP => Adenosyl cobinamide + ADP + H+ + phosphate in the cytosol. adenosylcobinamide-phosphate synthase (EC 6.3.1.10), encoded by 1182710.3.1611.peg.
- adenosyl-cobyric acid + D-1-Aminopropan-2-ol O-phosphate + ATP => Adenosyl cobinamide phosphate + ADP + H+ + phosphate in the cytosol. adenosylcobinamide-phosphate synthase (EC 6.3.1.10), encoded by 1182710.3.1611.peg.
- S-Adenosyl-L-methionine + cobalt-precorrin 4 => S-Adenosyl-L-homocysteine + cobalt-precorrin 5 + H+ in the cytosol. precorrin-4 C11-methyltransferase (EC 2.1.1.133), no gene assigned.
- S-Adenosyl-L-methionine + Precorrin 1 <=> S-Adenosyl-L-homocysteine + dihydrosirohydrochlorin in the cytosol. S adenosyl L methionine precorrin 1 C methyltransferase, encoded by A1Y7_RS04665.
- S-Adenosyl-L-methionine + Uroporphyrinogen III <=> S-Adenosyl-L-homocysteine + H+ + Precorrin 1 in the cytosol. S adenosyl L methionine uroporphyrinogen III C methyltransferase, encoded by A1Y7_RS04665.
- dihydrosirohydrochlorin + NAD+ => H+ + NADH + sirohydrochlorin in the cytosol. sirohydrochlorin dehydrogenase (NAD) (EC 1.3.1.76, 2.1.1.107), encoded by 1182710.3.4074_1_2.peg or 1182710.3.4074_1_2.peg.
- Fe2+ + sirohydrochlorin => 3 H+ + Siroheme in the cytosol. sirohydrochlorin ferrochelatase (EC 2.1.1.107, 1.3.1.76, 4.99.1.4), encoded by A1Y7_RS04665.
- S-Adenosyl-L-methionine + cobalt-precorrin 5 + H2O => Acetaldehyde + S-Adenosyl-L-homocysteine + cobalt-precorrin 6 + H+ in the cytosol. precorrin-5 C1-methyltransferase (EC 2.1.1.-), no gene assigned.
- 2 S-Adenosyl-L-methionine + Coproporphyrinogen III => 2 CO2 + 2 5-Deoxyadenosine + 2 L-methionine + Protoporphyrinogen IX in the cytosol. Oxygen Independent coproporphyrinogen-III oxidase (EC 1.3.99.22), encoded by A1Y7_RS02260.
- 3 Fumarate + Protoporphyrinogen IX => Protoporphyrin + 3 Succinate in the cytosol. protoporphyrinogen oxidase (anaerobic) (EC 1.3.3.4), encoded by A1Y7_RS02315.
- 2 Cob(II)yrinate a,c diamide + NADH => 2 Cob(I)yrinate a,c diamide + H+ + NAD+ in the cytosol. cob(II)yrinic acid a,c-diamide reductase (EC 1.16.8.1), no gene assigned.
- ATP + Cob(I)yrinate a,c diamide + H+ => Adenosyl cobyrinate diamide + triphosphate(5-) in the cytosol. cob(I)yrinic acid a,c-diamide adenosyltransferase (EC 2.5.1.17), encoded by 1182710.3.1821_29.peg.
- ATP + L-threonine => ADP + H+ + L-Threonine O-3-phosphate in the cytosol. L threonine kinase (EC 2.7.1.177), no gene assigned.
- N1-(5-Phospho-alpha-D-ribosyl)-5,6-dimethylbenzimidazole + H2O => phosphate + N1-(alpha-D-ribosyl)-5,6-dimethylbenzimidazole in the cytosol. alpha-ribazole 5-phosphate phosphatase (EC 3.1.3.-), encoded by A1Y7_RS18810.

Genes: 1182710.3.2640_35.peg, WP_001307158.1, 1182710.3.1611.peg, A1Y7_RS11500, A1Y7_RS21970, WP_000951777.1, 1182710.3.2639_37.peg, A1Y7_RS15370, A1Y7_RS02260, 1182710.3.1821_29.peg, A1Y7_RS04665, A1Y7_RS02315, A1Y7_RS18810, 1182710.3.4074_1_2.peg